Fatty Acid Degradation in Haemophilus influenzae
Subsystem of 727.972 (emmamglass/PATHGENN), a genome-scale metabolic model of Haemophilus influenzae. It holds 3 reactions and 3 genes.
The model file names no subsystems; reactions are grouped by the subsystem or pathway that their identifiers have in BiGG, VMH, KEGG or MetaCyc, so a group may be only a fragment of its pathway.
Gene identifiers with a prefix, such as dex:HWD60_13890, appear to be sequence matches in KEGG and can belong to other species.

1. Probable Enoyl-Coa Hydratase/Isomerase (rxn34630_c), EC 4.2.1.-, 4.2.1.17, 4.2.1.55
   Crotonyl-CoA + H2O <=> (S)-3-Hydroxybutyryl-CoA  (cytosol)
   Genes: dex:HWD60_13890

2. primary_alcohol:NAD+ oxidoreductase (rxn05871_c), EC 1.1.1.1, 1.1.1.71
   1-Alcohol + NAD <=> RCHO + NADH + H+  (cytosol)
   Genes: hiq:CGSHiGG_03525

3. Acetyl-Coa C-Acyltransferase, Putative / 3-Ketoacyl-Coa Thiolase, Putative (rxn31210_c), EC 2.3.1.9
   2 Acetyl-CoA <=> CoA + Acetoacetyl-CoA  (cytosol)
   Genes: hin:HI0771